# Biosynthesis of secondary metabolites - Microbacterium sp. 1.5R (part 1 of 3)
KEGG pathway micr01110
Organism: Microbacterium sp. 1.5R (Prokaryotes > Bacteria > Actinomycetota > Microbacterium)
The steps and any description are KEGG's general ones. This genome's genes are matched to them by orthology.
Class: Pathway map

Valine/isoleucine biosynthesis, pyruvate => valine / 2-oxobutanoate => isoleucine (module M00019, complete in this genome):
Step 1: Pyruvate <=> (S)-2-Acetolactate. (S)-2-Acetolactate + CO2 <=> 2 Pyruvate (R00226, EC 2.2.1.6). Catalysed by acetolactate synthase I/II/III large subunit: BMW26_07350; acetolactate synthase I/III small subunit: BMW26_07355.
Step 2: (S)-2-Acetolactate <=> 3-Hydroxy-3-methyl-2-oxobutanoic acid (R05071, EC 1.1.1.86). Catalysed by ketol-acid reductoisomerase: BMW26_07360.
Step 3: 3-Hydroxy-3-methyl-2-oxobutanoic acid <=> (R)-2,3-Dihydroxy-3-methylbutanoate. (R)-2,3-Dihydroxy-3-methylbutanoate + NADP+ <=> 3-Hydroxy-3-methyl-2-oxobutanoic acid + NADPH + H+ (R04440, EC 1.1.1.86). Catalysed by ketol-acid reductoisomerase: BMW26_07360.
- Alternative to steps 2-3: (S)-2-Acetolactate => (R)-2,3-Dihydroxy-3-methylbutanoate. (R)-2,3-Dihydroxy-3-methylbutanoate + NADP+ <=> (S)-2-Acetolactate + NADPH + H+ (R04439, EC 1.1.1.86). Catalysed by ketol-acid reductoisomerase: BMW26_07360.
Step 4: (R)-2,3-Dihydroxy-3-methylbutanoate <=> 3-Methyl-2-oxobutanoic acid. (R)-2,3-Dihydroxy-3-methylbutanoate <=> 3-Methyl-2-oxobutanoic acid + H2O (R04441, EC 4.2.1.9). Catalysed by dihydroxy-acid dehydratase: BMW26_07345.
Step 5: 3-Methyl-2-oxobutanoic acid <=> L-Valine. L-Valine + 2-Oxoglutarate <=> 3-Methyl-2-oxobutanoic acid + L-Glutamate (R01214, EC 2.6.1.42). Catalysed by branched-chain amino acid aminotransferase: BMW26_07400.
Step 6: New starting compound: 2-Oxobutanoate <=> (S)-2-Aceto-2-hydroxybutanoate. Pyruvate + 2-Oxobutanoate <=> (S)-2-Aceto-2-hydroxybutanoate + CO2 (R08648, EC 2.2.1.6). Catalysed by acetolactate synthase I/II/III large subunit: BMW26_07350; acetolactate synthase I/III small subunit: BMW26_07355.
Step 7: (S)-2-Aceto-2-hydroxybutanoate <=> (R)-3-Hydroxy-3-methyl-2-oxopentanoate (R05069, EC 1.1.1.86). Catalysed by ketol-acid reductoisomerase: BMW26_07360.
Step 8: (R)-3-Hydroxy-3-methyl-2-oxopentanoate <=> (R)-2,3-Dihydroxy-3-methylpentanoate. (R)-2,3-Dihydroxy-3-methylpentanoate + NADP+ <=> (R)-3-Hydroxy-3-methyl-2-oxopentanoate + NADPH + H+ (R05068, EC 1.1.1.86). Catalysed by ketol-acid reductoisomerase: BMW26_07360.
Step 9: (R)-2,3-Dihydroxy-3-methylpentanoate <=> (S)-3-Methyl-2-oxopentanoic acid. (R)-2,3-Dihydroxy-3-methylpentanoate <=> (S)-3-Methyl-2-oxopentanoic acid + H2O (R05070, EC 4.2.1.9). Catalysed by dihydroxy-acid dehydratase: BMW26_07345.
Step 10: (S)-3-Methyl-2-oxopentanoic acid <=> L-Isoleucine. L-Isoleucine + 2-Oxoglutarate <=> (S)-3-Methyl-2-oxopentanoic acid + L-Glutamate (R02199, EC 2.6.1.42). Catalysed by branched-chain amino acid aminotransferase: BMW26_07400.

Histidine biosynthesis, PRPP => histidine (module M00026, complete in this genome):
Step 1: 5-Phospho-alpha-D-ribose 1-diphosphate <=> 1-(5-Phospho-D-ribosyl)-ATP. 1-(5-Phospho-D-ribosyl)-ATP + Diphosphate <=> ATP + 5-Phospho-alpha-D-ribose 1-diphosphate (R01071, EC 2.4.2.17). Catalysed by ATP phosphoribosyltransferase: BMW26_08565.
Step 2: 1-(5-Phospho-D-ribosyl)-ATP <=> Phosphoribosyl-AMP. 1-(5-Phospho-D-ribosyl)-ATP + H2O <=> Phosphoribosyl-AMP + Diphosphate (R04035, EC 3.6.1.31). Catalysed by phosphoribosyl-ATP pyrophosphohydrolase: BMW26_08570.
Step 3: Phosphoribosyl-AMP <=> 5-(5-Phospho-D-ribosylaminoformimino)-1-(5-phosphoribosyl)-imidazole-4-carboxamide. Phosphoribosyl-AMP + H2O <=> 5-(5-Phospho-D-ribosylaminoformimino)-1-(5-phosphoribosyl)-imidazole-4-carboxamide (R04037, EC 3.5.4.19). Catalysed by phosphoribosyl-AMP cyclohydrolase: BMW26_08555.
Step 4: 5-(5-Phospho-D-ribosylaminoformimino)-1-(5-phosphoribosyl)-imidazole-4-carboxamide <=> N-(5'-Phospho-D-1'-ribulosylformimino)-5-amino-1-(5''-phospho-D-ribosyl)-4-imidazolecarboxamide (R04640, EC 5.3.1.16). Catalysed by phosphoribosyl isomerase A: BMW26_11150.
Step 5: N-(5'-Phospho-D-1'-ribulosylformimino)-5-amino-1-(5''-phospho-D-ribosyl)-4-imidazolecarboxamide <=> D-erythro-1-(Imidazol-4-yl)glycerol 3-phosphate. N-(5'-Phospho-D-1'-ribulosylformimino)-5-amino-1-(5''-phospho-D-ribosyl)-4-imidazolecarboxamide + L-Glutamine <=> D-erythro-1-(Imidazol-4-yl)glycerol 3-phosphate + 1-(5'-Phosphoribosyl)-5-amino-4-imidazolecarboxamide + L-Glutamate (R04558, EC 4.3.2.10). Catalysed by imidazole glycerol-phosphate synthase subunit HisF: BMW26_08560; imidazole glycerol-phosphate synthase subunit HisH: BMW26_11160.
Step 6: D-erythro-1-(Imidazol-4-yl)glycerol 3-phosphate <=> 3-(Imidazol-4-yl)-2-oxopropyl phosphate. D-erythro-1-(Imidazol-4-yl)glycerol 3-phosphate <=> 3-(Imidazol-4-yl)-2-oxopropyl phosphate + H2O (R03457, EC 4.2.1.19). Catalysed by imidazoleglycerol-phosphate dehydratase: BMW26_11165.
Step 7: 3-(Imidazol-4-yl)-2-oxopropyl phosphate <=> L-Histidinol phosphate. L-Histidinol phosphate + 2-Oxoglutarate <=> 3-(Imidazol-4-yl)-2-oxopropyl phosphate + L-Glutamate (R03243, EC 2.6.1.9). Catalysed by histidinol-phosphate aminotransferase: BMW26_11170, BMW26_16795.
Step 8: L-Histidinol phosphate <=> L-Histidinol. L-Histidinol phosphate + H2O <=> L-Histidinol + Orthophosphate (R03013, EC 3.1.3.15). Catalysed by histidinol-phosphatase: BMW26_07280.
Step 9: L-Histidinol <=> L-Histidinal. L-Histidinol + NAD+ <=> L-Histidinal + NADH + H+ (R03012, EC 1.1.1.23). Catalysed by histidinol dehydrogenase: BMW26_10570.
Step 10: L-Histidinal <=> L-Histidine. L-Histidinal + H2O + NAD+ <=> L-Histidine + NADH + H+ (R01163, EC 1.1.1.23). Catalysed by histidinol dehydrogenase: BMW26_10570.

C5 isoprenoid biosynthesis, non-mevalonate pathway (module M00096, complete in this genome):
Step 1: D-Glyceraldehyde 3-phosphate + Pyruvate <=> 1-Deoxy-D-xylulose 5-phosphate. Pyruvate + D-Glyceraldehyde 3-phosphate <=> 1-Deoxy-D-xylulose 5-phosphate + CO2 (R05636, EC 2.2.1.7). Catalysed by 1-deoxy-D-xylulose-5-phosphate synthase: BMW26_08985.
Step 2: 1-Deoxy-D-xylulose 5-phosphate <=> 2-C-Methyl-D-erythritol 4-phosphate. 2-C-Methyl-D-erythritol 4-phosphate + NADP+ <=> 1-Deoxy-D-xylulose 5-phosphate + NADPH + H+ (R05688, EC 1.1.1.267). Catalysed by 1-deoxy-D-xylulose-5-phosphate reductoisomerase: BMW26_06830.
Step 3: 2-C-Methyl-D-erythritol 4-phosphate <=> 4-(Cytidine 5'-diphospho)-2-C-methyl-D-erythritol. 2-C-Methyl-D-erythritol 4-phosphate + CTP <=> 4-(Cytidine 5'-diphospho)-2-C-methyl-D-erythritol + Diphosphate (R05633, EC 2.7.7.60). Catalysed by 2-C-methyl-D-erythritol 4-phosphate cytidylyltransferase / 2-C-methyl-D-erythritol 2,4-cyclodiphosphate synthase: BMW26_12345.
Step 4: 4-(Cytidine 5'-diphospho)-2-C-methyl-D-erythritol <=> 2-Phospho-4-(cytidine 5'-diphospho)-2-C-methyl-D-erythritol. 4-(Cytidine 5'-diphospho)-2-C-methyl-D-erythritol + ATP <=> 2-Phospho-4-(cytidine 5'-diphospho)-2-C-methyl-D-erythritol + ADP (R05634, EC 2.7.1.148). Catalysed by 4-diphosphocytidyl-2-C-methyl-D-erythritol kinase: BMW26_11730.
Step 5: 2-Phospho-4-(cytidine 5'-diphospho)-2-C-methyl-D-erythritol <=> 2-C-Methyl-D-erythritol 2,4-cyclodiphosphate. 2-Phospho-4-(cytidine 5'-diphospho)-2-C-methyl-D-erythritol <=> 2-C-Methyl-D-erythritol 2,4-cyclodiphosphate + CMP (R05637, EC 4.6.1.12). Catalysed by 2-C-methyl-D-erythritol 4-phosphate cytidylyltransferase / 2-C-methyl-D-erythritol 2,4-cyclodiphosphate synthase: BMW26_12345.
Step 6: 2-C-Methyl-D-erythritol 2,4-cyclodiphosphate <=> 1-Hydroxy-2-methyl-2-butenyl 4-diphosphate. 2-C-Methyl-D-erythritol 2,4-cyclodiphosphate + 2 Reduced ferredoxin <=> 1-Hydroxy-2-methyl-2-butenyl 4-diphosphate + H2O + 2 Oxidized ferredoxin (R08689, EC 1.17.7.1). Catalysed by (E)-4-hydroxy-3-methylbut-2-enyl-diphosphate synthase: BMW26_06860. Alternatively: 1-Hydroxy-2-methyl-2-butenyl 4-diphosphate + H2O + Oxidized flavodoxin <=> 2-C-Methyl-D-erythritol 2,4-cyclodiphosphate + Reduced flavodoxin (R10859, EC 1.17.7.3). Catalysed by (E)-4-hydroxy-3-methylbut-2-enyl-diphosphate synthase: BMW26_06860.
Step 7: 1-Hydroxy-2-methyl-2-butenyl 4-diphosphate <=> Isopentenyl diphosphate. 1-Hydroxy-2-methyl-2-butenyl 4-diphosphate + 2 Reduced ferredoxin + 2 H+ <=> Isopentenyl diphosphate + 2 Oxidized ferredoxin + H2O (R05884, EC 1.17.7.4). Catalysed by 4-hydroxy-3-methylbut-2-en-1-yl diphosphate reductase: BMW26_05370.
Step 8: Isopentenyl diphosphate <=> Dimethylallyl diphosphate (R01123, EC 5.3.3.2). Catalysed by isopentenyl-diphosphate Delta-isomerase: BMW26_12130.

Riboflavin biosynthesis, plants and bacteria, GTP => riboflavin/FMN/FAD (module M00125, complete in this genome):
Step 1: GTP <=> 2,5-Diamino-6-(5-phospho-D-ribosylamino)pyrimidin-4(3H)-one. GTP + 4 H2O <=> Formate + 2,5-Diamino-6-(5-phospho-D-ribosylamino)pyrimidin-4(3H)-one + 2 Orthophosphate (R00425, EC 3.5.4.25). Catalysed by GTP cyclohydrolase II: BMW26_16855; 3,4-dihydroxy 2-butanone 4-phosphate synthase / GTP cyclohydrolase II: BMW26_05110.
Step 2: 2,5-Diamino-6-(5-phospho-D-ribosylamino)pyrimidin-4(3H)-one <=> 5-Amino-6-(5'-phosphoribosylamino)uracil. 2,5-Diamino-6-(5-phospho-D-ribosylamino)pyrimidin-4(3H)-one + H2O <=> 5-Amino-6-(5'-phosphoribosylamino)uracil + Ammonia (R03459, EC 3.5.4.26). Catalysed by diaminohydroxyphosphoribosylaminopyrimidine deaminase / 5-amino-6-(5-phosphoribosylamino)uracil reductase: BMW26_05120.
Step 3: 5-Amino-6-(5'-phosphoribosylamino)uracil <=> 5-Amino-6-(5'-phospho-D-ribitylamino)uracil. 5-Amino-6-(5'-phospho-D-ribitylamino)uracil + NADP+ <=> 5-Amino-6-(5'-phosphoribosylamino)uracil + NADPH + H+ (R03458, EC 1.1.1.193). Catalysed by diaminohydroxyphosphoribosylaminopyrimidine deaminase / 5-amino-6-(5-phosphoribosylamino)uracil reductase: BMW26_05120.
Step 4: 5-Amino-6-(5'-phospho-D-ribitylamino)uracil <=> 5-Amino-6-(1-D-ribitylamino)uracil. Reaction R07280. No gene is listed for this step.
Step 5: New starting compound: D-Ribulose 5-phosphate <=> L-3,4-Dihydroxybutan-2-one 4-phosphate. D-Ribulose 5-phosphate <=> L-3,4-Dihydroxybutan-2-one 4-phosphate + Formate (R07281, EC 4.1.99.12). Catalysed by 3,4-dihydroxy 2-butanone 4-phosphate synthase / GTP cyclohydrolase II: BMW26_05110.
Step 6: 5-Amino-6-(1-D-ribitylamino)uracil + L-3,4-Dihydroxybutan-2-one 4-phosphate <=> 6,7-Dimethyl-8-(D-ribityl)lumazine. 5-Amino-6-(1-D-ribitylamino)uracil + L-3,4-Dihydroxybutan-2-one 4-phosphate <=> 6,7-Dimethyl-8-(D-ribityl)lumazine + 2 H2O + Orthophosphate (R04457, EC 2.5.1.78). Catalysed by 6,7-dimethyl-8-ribityllumazine synthase: BMW26_05105.
Step 7: 6,7-Dimethyl-8-(D-ribityl)lumazine <=> Riboflavin. 2 6,7-Dimethyl-8-(D-ribityl)lumazine <=> Riboflavin + 5-Amino-6-(1-D-ribitylamino)uracil (R00066, EC 2.5.1.9). Catalysed by riboflavin synthase: BMW26_05115.
Step 8: Riboflavin <=> FMN. ATP + Riboflavin <=> ADP + FMN (R00549, EC 2.7.1.26). Catalysed by riboflavin kinase / FMN adenylyltransferase: BMW26_06950.
Step 9: FMN <=> FAD. ATP + FMN <=> Diphosphate + FAD (R00161, EC 2.7.7.2). Catalysed by riboflavin kinase / FMN adenylyltransferase: BMW26_06950.

Shikimate pathway, phosphoenolpyruvate + erythrose-4P => chorismate (module M00022, complete in this genome):
Step 1: Phosphoenolpyruvate + D-Erythrose 4-phosphate <=> 2-Dehydro-3-deoxy-D-arabino-heptonate 7-phosphate. Phosphoenolpyruvate + D-Erythrose 4-phosphate + H2O <=> 2-Dehydro-3-deoxy-D-arabino-heptonate 7-phosphate + Orthophosphate (R01826, EC 2.5.1.54). Catalysed by 3-deoxy-7-phosphoheptulonate synthase: BMW26_10715.
Step 2: 2-Dehydro-3-deoxy-D-arabino-heptonate 7-phosphate <=> 3-Dehydroquinate. 2-Dehydro-3-deoxy-D-arabino-heptonate 7-phosphate <=> 3-Dehydroquinate + Orthophosphate (R03083, EC 4.2.3.4). Catalysed by 3-dehydroquinate synthase: BMW26_08675.
Step 3: 3-Dehydroquinate <=> 3-Dehydroshikimate. 3-Dehydroquinate <=> 3-Dehydroshikimate + H2O (R03084, EC 4.2.1.10). Catalysed by 3-dehydroquinate dehydratase II: BMW26_08670.
Step 4: 3-Dehydroshikimate <=> Shikimate. Shikimate + NADP+ <=> 3-Dehydroshikimate + NADPH + H+ (R02413, EC 1.1.1.25). Catalysed by shikimate dehydrogenase: BMW26_00300.
Step 5: Shikimate <=> Shikimate 3-phosphate. ATP + Shikimate <=> ADP + Shikimate 3-phosphate (R02412, EC 2.7.1.71). Catalysed by shikimate kinase: BMW26_08680.
Step 6: Shikimate 3-phosphate <=> 5-O-(1-Carboxyvinyl)-3-phosphoshikimate. Phosphoenolpyruvate + Shikimate 3-phosphate <=> Orthophosphate + 5-O-(1-Carboxyvinyl)-3-phosphoshikimate (R03460, EC 2.5.1.19). Catalysed by 3-phosphoshikimate 1-carboxyvinyltransferase: BMW26_06265.
Step 7: 5-O-(1-Carboxyvinyl)-3-phosphoshikimate <=> Chorismate. 5-O-(1-Carboxyvinyl)-3-phosphoshikimate <=> Chorismate + Orthophosphate (R01714, EC 4.2.3.5). Catalysed by chorismate synthase: BMW26_08685.

Glyoxylate cycle (module M00012, complete in this genome):
Step 1: Acetyl-CoA + Oxaloacetate <=> Citrate. Citrate + CoA <=> Acetyl-CoA + H2O + Oxaloacetate (R00351, EC 2.3.3.1, 2.3.3.5). Catalysed by citrate synthase: BMW26_05660; 2-methylcitrate synthase: BMW26_15525.
Step 2: Citrate <=> cis-Aconitate. Citrate <=> cis-Aconitate + H2O (R01325, EC 4.2.1.3). Catalysed by aconitate hydratase A / 2-methylisocitrate dehydratase: acnA (BMW26_08990).
Step 3: cis-Aconitate <=> Isocitrate. Isocitrate <=> cis-Aconitate + H2O (R01900, EC 4.2.1.3). Catalysed by aconitate hydratase A / 2-methylisocitrate dehydratase: acnA.
Step 4: Isocitrate <=> Glyoxylate. Isocitrate <=> Succinate + Glyoxylate (R00479, EC 4.1.3.1). Catalysed by isocitrate/methylisocitrate lyase: BMW26_12920.
Step 5: Acetyl-CoA + Glyoxylate <=> (S)-Malate. (S)-Malate + CoA <=> Acetyl-CoA + H2O + Glyoxylate (R00472, EC 2.3.3.9). Catalysed by malate synthase: BMW26_12925.
Step 6: (S)-Malate <=> Oxaloacetate. (S)-Malate + NAD+ <=> Oxaloacetate + NADH + H+ (R00342, EC 1.1.1.37). Catalysed by malate dehydrogenase: BMW26_02480.

Threonine biosynthesis, aspartate => homoserine => threonine (module M00018, complete in this genome):
Step 1: L-Aspartate <=> 4-Phospho-L-aspartate. ATP + L-Aspartate <=> ADP + 4-Phospho-L-aspartate (R00480, EC 2.7.2.4). Catalysed by aspartate kinase: BMW26_12615.
Step 2: 4-Phospho-L-aspartate <=> L-Aspartate 4-semialdehyde. L-Aspartate 4-semialdehyde + Orthophosphate + NADP+ <=> 4-Phospho-L-aspartate + NADPH + H+ (R02291, EC 1.2.1.11). Catalysed by aspartate-semialdehyde dehydrogenase: BMW26_12610.
Step 3: L-Aspartate 4-semialdehyde <=> L-Homoserine. L-Homoserine + NAD+ <=> L-Aspartate 4-semialdehyde + NADH + H+ (R01773, EC 1.1.1.3). Catalysed by homoserine dehydrogenase: BMW26_06680. Alternatively: L-Homoserine + NADP+ <=> L-Aspartate 4-semialdehyde + NADPH + H+ (R01775, EC 1.1.1.3). Catalysed by homoserine dehydrogenase: BMW26_06680.
Step 4: L-Homoserine <=> O-Phospho-L-homoserine. ATP + L-Homoserine <=> ADP + O-Phospho-L-homoserine (R01771, EC 2.7.1.39). Catalysed by homoserine kinase: BMW26_06685.
Step 5: O-Phospho-L-homoserine <=> L-Threonine. O-Phospho-L-homoserine + H2O <=> L-Threonine + Orthophosphate (R01466, EC 4.2.3.1). Catalysed by threonine synthase: BMW26_03360.

Ornithine-ammonia cycle (module M00978, complete in this genome):
Step 1: Ammonia <=> L-Glutamine. ATP + L-Glutamate + Ammonia <=> ADP + Orthophosphate + L-Glutamine (R00253, EC 6.3.1.2). Catalysed by glutamine synthetase: BMW26_09115, BMW26_09145, BMW26_15170.
Step 2: L-Glutamine <=> Carbamoyl phosphate. 2 ATP + L-Glutamine + HCO3- + H2O <=> 2 ADP + Orthophosphate + L-Glutamate + Carbamoyl phosphate (R00575, EC 6.3.5.5). Catalysed by carbamoyl-phosphate synthase large subunit: BMW26_04165, BMW26_08615; carbamoyl-phosphate synthase small subunit: BMW26_08620.
Step 3: Carbamoyl phosphate <=> L-Citrulline. Carbamoyl phosphate + L-Ornithine <=> Orthophosphate + L-Citrulline (R01398, EC 2.1.3.3). Catalysed by ornithine carbamoyltransferase: BMW26_11030.
Step 4: L-Citrulline <=> N-(L-Arginino)succinate. ATP + L-Citrulline + L-Aspartate <=> AMP + Diphosphate + N-(L-Arginino)succinate (R01954, EC 6.3.4.5). Catalysed by argininosuccinate synthase: BMW26_00455.
Step 5: N-(L-Arginino)succinate <=> L-Arginine. N-(L-Arginino)succinate <=> Fumarate + L-Arginine (R01086, EC 4.3.2.1). Catalysed by argininosuccinate lyase: BMW26_11025.
Step 6: L-Arginine <=> CO2 + Ammonia. L-Arginine + 2 H2O <=> L-Ornithine + CO2 + 2 Ammonia (R13308, EC 3.5.3.27). Catalysed by arginine dihydrolase: BMW26_15250.

Leucine biosynthesis, 2-oxoisovalerate => 2-oxoisocaproate (module M00432, complete in this genome):
Step 1: 3-Methyl-2-oxobutanoic acid + Acetyl-CoA <=> alpha-Isopropylmalate. alpha-Isopropylmalate + CoA <=> Acetyl-CoA + 3-Methyl-2-oxobutanoic acid + H2O (R01213, EC 2.3.3.13). Catalysed by 2-isopropylmalate synthase: BMW26_09900.
Step 2: alpha-Isopropylmalate <=> (2R,3S)-3-Isopropylmalate. alpha-Isopropylmalate <=> 2-Isopropylmaleate + H2O (R03968, EC 4.2.1.33). Catalysed by 3-isopropylmalate/(R)-2-methylmalate dehydratase large subunit: BMW26_07560; 3-isopropylmalate/(R)-2-methylmalate dehydratase small subunit: BMW26_07565. Then: (2R,3S)-3-Isopropylmalate <=> 2-Isopropylmaleate + H2O (R04001, EC 4.2.1.33). Catalysed by 3-isopropylmalate/(R)-2-methylmalate dehydratase large subunit: BMW26_07560; 3-isopropylmalate/(R)-2-methylmalate dehydratase small subunit: BMW26_07565.
Step 3: (2R,3S)-3-Isopropylmalate => 4-Methyl-2-oxopentanoate. (2R,3S)-3-Isopropylmalate + NAD+ <=> (2S)-2-Isopropyl-3-oxosuccinate + NADH + H+ (R04426, EC 1.1.1.85). Catalysed by 3-isopropylmalate dehydrogenase: BMW26_07395. Then: 4-Methyl-2-oxopentanoate + CO2 <=> (2S)-2-Isopropyl-3-oxosuccinate (R01652). Non-enzymatic.

dTDP-L-Rha biosynthesis, Glc-1P => dTDP-L-Rha (module M00793, complete in this genome):
Step 1: D-Glucose 1-phosphate <=> dTDP-glucose. dTTP + D-Glucose 1-phosphate <=> Diphosphate + dTDP-glucose (R02328, EC 2.7.7.24). Catalysed by glucose-1-phosphate thymidylyltransferase: BMW26_05995.
Step 2: dTDP-glucose <=> dTDP-4-oxo-6-deoxy-D-glucose. dTDP-glucose <=> dTDP-4-oxo-6-deoxy-D-glucose + H2O (R06513, EC 4.2.1.46). Catalysed by dTDP-glucose 4,6-dehydratase: BMW26_06000.
Step 3: dTDP-4-oxo-6-deoxy-D-glucose <=> dTDP-4-dehydro-beta-L-rhamnose (R06514, EC 5.1.3.13). Catalysed by dTDP-4-dehydrorhamnose 3,5-epimerase/reductase: BMW26_06005.
Step 4: dTDP-4-dehydro-beta-L-rhamnose <=> dTDP-L-rhamnose. dTDP-L-rhamnose + NADP+ <=> dTDP-4-dehydro-beta-L-rhamnose + NADPH + H+ (R02777, EC 1.1.1.133). Catalysed by dTDP-4-dehydrorhamnose 3,5-epimerase/reductase: BMW26_06005.

C10-C20 isoprenoid biosynthesis, bacteria (module M00364, complete in this genome):
Step 1: Dimethylallyl diphosphate + Isopentenyl diphosphate <=> Geranyl diphosphate. Dimethylallyl diphosphate + Isopentenyl diphosphate <=> Diphosphate + Geranyl diphosphate (R01658, EC 2.5.1.1). Catalysed by geranylgeranyl diphosphate synthase, type I: BMW26_10695; geranylgeranyl diphosphate synthase, type II: BMW26_12135.
Step 2: Geranyl diphosphate + Isopentenyl diphosphate <=> trans,trans-Farnesyl diphosphate. Geranyl diphosphate + Isopentenyl diphosphate <=> Diphosphate + trans,trans-Farnesyl diphosphate (R02003, EC 2.5.1.10). Catalysed by geranylgeranyl diphosphate synthase, type I: BMW26_10695; geranylgeranyl diphosphate synthase, type II: BMW26_12135.
Step 3: trans,trans-Farnesyl diphosphate + Isopentenyl diphosphate <=> Geranylgeranyl diphosphate. trans,trans-Farnesyl diphosphate + Isopentenyl diphosphate <=> Diphosphate + Geranylgeranyl diphosphate (R02061, EC 2.5.1.29). Catalysed by geranylgeranyl diphosphate synthase, type I: BMW26_10695; geranylgeranyl diphosphate synthase, type II: BMW26_12135.

Cysteine biosynthesis, serine => cysteine (module M00021, complete in this genome):
Step 1: L-Serine <=> O-Acetyl-L-serine. L-Serine + Acetyl-CoA <=> O-Acetyl-L-serine + CoA (R00586, EC 2.3.1.30). Catalysed by serine O-acetyltransferase: BMW26_06720.
Step 2: O-Acetyl-L-serine + Hydrogen sulfide <=> L-Cysteine. O-Acetyl-L-serine + Hydrogen sulfide <=> L-Cysteine + Acetate (R00897, EC 2.5.1.47). Catalysed by cysteine synthase: BMW26_06725.

Heme biosynthesis, plants and bacteria, glutamate => heme (module M00121, partly present):
Step 1: L-Glutamate <=> L-Glutamyl-tRNA(Glu). tRNA(Glu) + L-Glutamate + ATP <=> L-Glutamyl-tRNA(Glu) + Diphosphate + AMP (R05578, EC 6.1.1.17). Catalysed by glutamyl-tRNA synthetase: BMW26_07425.
Step 2: L-Glutamyl-tRNA(Glu) <=> (S)-4-Amino-5-oxopentanoate. L-Glutamyl-tRNA(Glu) + NADPH + H+ <=> (S)-4-Amino-5-oxopentanoate + tRNA(Glu) + NADP+ (R04109, EC 1.2.1.70). Catalysed by glutamyl-tRNA reductase: BMW26_15875.
Step 3: (S)-4-Amino-5-oxopentanoate <=> 5-Aminolevulinate. 5-Aminolevulinate <=> (S)-4-Amino-5-oxopentanoate (R02272, EC 5.4.3.8). Catalysed by glutamate-1-semialdehyde 2,1-aminomutase: BMW26_15820.
Step 4: 5-Aminolevulinate <=> Porphobilinogen. 2 5-Aminolevulinate <=> Porphobilinogen + 2 H2O (R00036, EC 4.2.1.24). Catalysed by porphobilinogen synthase: BMW26_15825.
Step 5: Porphobilinogen <=> Hydroxymethylbilane. Reaction R00084. No gene is listed for this step.
Step 6: Hydroxymethylbilane <=> Uroporphyrinogen III. Hydroxymethylbilane <=> Uroporphyrinogen III + H2O (R03165, EC 4.2.1.75). Catalysed by uroporphyrinogen-III synthase: BMW26_08730, BMW26_15830.
Step 7: Uroporphyrinogen III <=> Coproporphyrinogen III. Uroporphyrinogen III <=> Coproporphyrinogen III + 4 CO2 (R03197, EC 4.1.1.37). Catalysed by uroporphyrinogen decarboxylase: BMW26_15870.
Step 8: Coproporphyrinogen III <=> Protoporphyrinogen IX. Reaction R03220 or R06895. No gene is listed for this step.
Step 9: Protoporphyrinogen IX <=> Protoporphyrin. Protoporphyrinogen IX + 3 Oxygen <=> Protoporphyrin + 3 Hydrogen peroxide (R03222, EC 1.3.3.4). Catalysed by protoporphyrinogen/coproporphyrinogen III oxidase: BMW26_15860.
Step 10: Protoporphyrin <=> Heme. Protoporphyrin + Fe2+ <=> Heme + 2 H+ (R00310, EC 4.98.1.1). Catalysed by protoporphyrin/coproporphyrin ferrochelatase: BMW26_08145.

Lysine biosynthesis, DAP aminotransferase pathway, aspartate => lysine (module M00527, partly present):
Step 1: L-Aspartate <=> 4-Phospho-L-aspartate. Reaction R00480 (BMW26_12615), as in step 1 of module M00018.
Step 2: 4-Phospho-L-aspartate <=> L-Aspartate 4-semialdehyde. Reaction R02291 (BMW26_12610), as in step 2 of module M00018.
Step 3: L-Aspartate 4-semialdehyde <=> (2S,4S)-4-Hydroxy-2,3,4,5-tetrahydrodipicolinate. L-Aspartate 4-semialdehyde + Pyruvate <=> (2S,4S)-4-Hydroxy-2,3,4,5-tetrahydrodipicolinate + H2O (R10147, EC 4.3.3.7). Catalysed by 4-hydroxy-tetrahydrodipicolinate synthase: BMW26_07160, BMW26_16205, BMW26_16410.
Step 4: (2S,4S)-4-Hydroxy-2,3,4,5-tetrahydrodipicolinate <=> 2,3,4,5-Tetrahydrodipicolinate. 2,3,4,5-Tetrahydrodipicolinate + NAD+ + H2O <=> (2S,4S)-4-Hydroxy-2,3,4,5-tetrahydrodipicolinate + NADH + H+ (R04198, EC 1.17.1.8). Catalysed by 4-hydroxy-tetrahydrodipicolinate reductase: BMW26_07115. Alternatively: 2,3,4,5-Tetrahydrodipicolinate + NADP+ + H2O <=> (2S,4S)-4-Hydroxy-2,3,4,5-tetrahydrodipicolinate + NADPH + H+ (R04199, EC 1.17.1.8). Catalysed by 4-hydroxy-tetrahydrodipicolinate reductase: BMW26_07115.
Step 5: 2,3,4,5-Tetrahydrodipicolinate <=> LL-2,6-Diaminoheptanedioate. Reaction R07613. No gene is listed for this step.
Step 6: LL-2,6-Diaminoheptanedioate <=> meso-2,6-Diaminoheptanedioate (R02735, EC 5.1.1.7). Catalysed by diaminopimelate epimerase: BMW26_07230.
Step 7: meso-2,6-Diaminoheptanedioate <=> L-Lysine. meso-2,6-Diaminoheptanedioate <=> L-Lysine + CO2 (R00451, EC 4.1.1.20). Catalysed by diaminopimelate decarboxylase: BMW26_06675.

Menaquinone biosynthesis, chorismate (+ polyprenyl-PP) => menaquinol (module M00116, partly present):
Step 1: Chorismate <=> Isochorismate (R01717, EC 5.4.4.2). Catalysed by menaquinone-specific isochorismate synthase: BMW26_13350.
Step 2: Isochorismate <=> 2-Succinyl-5-enolpyruvyl-6-hydroxy-3-cyclohexene-1-carboxylate. Isochorismate + 2-Oxoglutarate <=> 2-Succinyl-5-enolpyruvyl-6-hydroxy-3-cyclohexene-1-carboxylate + CO2 (R08165, EC 2.2.1.9). Catalysed by 2-succinyl-5-enolpyruvyl-6-hydroxy-3-cyclohexene-1-carboxylate synthase: BMW26_13360.
Step 3: 2-Succinyl-5-enolpyruvyl-6-hydroxy-3-cyclohexene-1-carboxylate <=> (1R,6R)-6-Hydroxy-2-succinylcyclohexa-2,4-diene-1-carboxylate. Reaction R08166. No gene is listed for this step.
Step 4: (1R,6R)-6-Hydroxy-2-succinylcyclohexa-2,4-diene-1-carboxylate <=> 2-Succinylbenzoate. 2-Succinylbenzoate + H2O <=> (1R,6R)-6-Hydroxy-2-succinylcyclohexa-2,4-diene-1-carboxylate (R04031, EC 4.2.1.113). Catalysed by o-succinylbenzoate synthase: BMW26_03700.
Step 5: 2-Succinylbenzoate <=> 2-Succinylbenzoyl-CoA. ATP + 2-Succinylbenzoate + CoA <=> AMP + Diphosphate + 2-Succinylbenzoyl-CoA (R04030, EC 6.2.1.26). Catalysed by o-succinylbenzoate---CoA ligase: BMW26_03725.
Step 6: 2-Succinylbenzoyl-CoA <=> 1,4-Dihydroxy-2-naphthoyl-CoA. 2-Succinylbenzoyl-CoA <=> 1,4-Dihydroxy-2-naphthoyl-CoA + H2O (R07263, EC 4.1.3.36). Catalysed by naphthoate synthase: BMW26_03720.
Step 7: 1,4-Dihydroxy-2-naphthoyl-CoA <=> 1,4-Dihydroxy-2-naphthoate. Reaction R07262. No gene is listed for this step.
